Respiratory chain in Photobacterium leiognathi ATCC 25521
Subsystem of EMBL GEMs Photobacterium leiognathi ATCC 25521, a genome-scale metabolic model of Photobacterium leiognathi ATCC 25521. It holds 3 reactions and 3 genes.
The model file names no subsystems; reactions are grouped by the subsystem or pathway that their identifiers have in BiGG, VMH, KEGG or MetaCyc, so a group may be only a fragment of its pathway.

- Nicotinamide adenine dinucleotide phosphate + Reduced ferredoxin <=> H+ + Nicotinamide adenine dinucleotide phosphate - reduced + Oxidized ferredoxin in the cytosol. FRDO (EC 1.18.1.2), encoded by WP_045065488.1 and WP_080892251.1.
- 2 H+ [cytosol] + 2 Ferricytochrome c-553 [cytosol] + Menaquinol 6 [cytosol] => 4 H+ [extracellular space] + Menaquinone 6 [cytosol] + 2 Ferrocytochrome c-553 [cytosol]. BC10 new, no gene assigned.
- H+ + Nicotinamide adenine dinucleotide phosphate - reduced + Menaquinone 6 => Nicotinamide adenine dinucleotide phosphate + Menaquinol 6 in the cytosol. NADPHQR, encoded by WP_045065338.1.

Genes: WP_045065488.1, WP_080892251.1, WP_045065338.1